Aminoacyl-tRNA biosynthesis - Chlamydia psittaci GR9
KEGG pathway cpsg00970
Organism: Chlamydia psittaci GR9 (Prokaryotes > Bacteria > Chlamydiota > Chlamydia)
The steps and any description are KEGG's general ones. This genome's genes are matched to them by orthology.
Class: Genetic Information Processing > Translation

[Reactions]
- L-Tyrosine => L-Tyrosyl-tRNA(Tyr). ATP + L-Tyrosine + tRNA(Tyr) <=> AMP + Diphosphate + L-Tyrosyl-tRNA(Tyr) (R02918, EC 6.1.1.1). Catalysed by tyrosyl-tRNA synthetase: tyrS (B598_0477).
- L-Alanine => L-Alanyl-tRNA. ATP + L-Alanine + tRNA(Ala) <=> AMP + Diphosphate + L-Alanyl-tRNA (R03038, EC 6.1.1.7). Catalysed by alanyl-tRNA synthetase: B598_0930.
- L-Arginine => L-Arginyl-tRNA(Arg). ATP + L-Arginine + tRNA(Arg) <=> AMP + Diphosphate + L-Arginyl-tRNA(Arg) (R03646, EC 6.1.1.19). Catalysed by arginyl-tRNA synthetase: argS (B598_0194).
- L-Asparaginyl-tRNA(Asn) => L-Aspartyl-tRNA(Asn). L-Asparaginyl-tRNA(Asn) + L-Glutamate + Orthophosphate + ADP <=> L-Aspartyl-tRNA(Asn) + L-Glutamine + ATP + H2O (R04212, EC 6.3.5.6). Catalysed by aspartyl-tRNA(Asn)/glutamyl-tRNA(Gln) amidotransferase subunit A: gatA (B598_0321); aspartyl-tRNA(Asn)/glutamyl-tRNA(Gln) amidotransferase subunit B: gatB (B598_0322); aspartyl-tRNA(Asn)/glutamyl-tRNA(Gln) amidotransferase subunit C: gatC (B598_0320).
- L-Cysteine => L-Cysteinyl-tRNA(Cys). ATP + L-Cysteine + tRNA(Cys) <=> AMP + Diphosphate + L-Cysteinyl-tRNA(Cys) (R03650, EC 6.1.1.16). Catalysed by cysteinyl-tRNA synthetase: cysS (B598_0893).
- Glutaminyl-tRNA => L-Glutamyl-tRNA(Gln). Glutaminyl-tRNA + L-Glutamate + Orthophosphate + ADP <=> L-Glutamyl-tRNA(Gln) + L-Glutamine + ATP + H2O (R03905, EC 6.3.5.7). Catalysed by aspartyl-tRNA(Asn)/glutamyl-tRNA(Gln) amidotransferase subunit A: gatA; aspartyl-tRNA(Asn)/glutamyl-tRNA(Gln) amidotransferase subunit B: gatB; aspartyl-tRNA(Asn)/glutamyl-tRNA(Gln) amidotransferase subunit C: gatC.
- Glycine => Glycyl-tRNA(Gly). ATP + Glycine + tRNA(Gly) <=> AMP + Diphosphate + Glycyl-tRNA(Gly) (R03654, EC 6.1.1.14). Catalysed by glycyl-tRNA synthetase: glyQ (B598_0880).
- L-Histidine => L-Histidyl-tRNA(His). ATP + L-Histidine + tRNA(His) <=> AMP + Diphosphate + L-Histidyl-tRNA(His) (R03655, EC 6.1.1.21). Catalysed by histidyl-tRNA synthetase: hisS (B598_0091).
- L-Isoleucine => L-Isoleucyl-tRNA(Ile). ATP + L-Isoleucine + tRNA(Ile) <=> AMP + Diphosphate + L-Isoleucyl-tRNA(Ile) (R03656, EC 6.1.1.5). Catalysed by isoleucyl-tRNA synthetase: ileS (B598_0708).
- L-Leucine => L-Leucyl-tRNA. ATP + L-Leucine + tRNA(Leu) <=> AMP + Diphosphate + L-Leucyl-tRNA (R03657, EC 6.1.1.4). Catalysed by leucyl-tRNA synthetase: leuS (B598_0656).
- L-Lysine => L-Lysyl-tRNA. ATP + L-Lysine + tRNA(Lys) <=> AMP + Diphosphate + L-Lysyl-tRNA (R03658, EC 6.1.1.6). Catalysed by lysyl-tRNA synthetase, class II: lysS (B598_0894).
- L-Methionine => L-Methionyl-tRNA. ATP + L-Methionine + tRNA(Met) <=> AMP + Diphosphate + L-Methionyl-tRNA (R03659, EC 6.1.1.10). Catalysed by methionyl-tRNA synthetase: metG (B598_0695).
- L-Methionyl-tRNA + 10-Formyltetrahydrofolate <=> Tetrahydrofolate + N-Formylmethionyl-tRNA (R03940, EC 2.1.2.9). Catalysed by methionyl-tRNA formyltransferase: fmt (B598_0106).
- L-Phenylalanine => L-Phenylalanyl-tRNA(Phe). ATP + L-Phenylalanine + tRNA(Phe) <=> AMP + Diphosphate + L-Phenylalanyl-tRNA(Phe) (R03660, EC 6.1.1.20). Catalysed by phenylalanyl-tRNA synthetase alpha chain: pheS (B598_0818); phenylalanyl-tRNA synthetase beta chain: pheT (B598_0168).
- L-Proline => L-Prolyl-tRNA(Pro). ATP + L-Proline + tRNA(Pro) <=> AMP + Diphosphate + L-Prolyl-tRNA(Pro) (R03661, EC 6.1.1.15). Catalysed by prolyl-tRNA synthetase: proS (B598_0274).
- L-Serine => L-Seryl-tRNA(Ser). ATP + L-Serine + tRNA(Ser) <=> AMP + Diphosphate + L-Seryl-tRNA(Ser) (R03662, EC 6.1.1.11). Catalysed by seryl-tRNA synthetase: serS (B598_0961).
- L-Threonine => L-Threonyl-tRNA(Thr). ATP + L-Threonine + tRNA(Thr) <=> AMP + Diphosphate + L-Threonyl-tRNA(Thr) (R03663, EC 6.1.1.3). Catalysed by threonyl-tRNA synthetase: thrS (B598_1026).
- L-Tryptophan => L-Tryptophanyl-tRNA(Trp). ATP + L-Tryptophan + tRNA(Trp) <=> AMP + Diphosphate + L-Tryptophanyl-tRNA(Trp) (R03664, EC 6.1.1.2). Catalysed by tryptophanyl-tRNA synthetase: trpS (B598_1030).
- L-Valine => L-Valyl-tRNA(Val). ATP + L-Valine + tRNA(Val) <=> AMP + Diphosphate + L-Valyl-tRNA(Val) (R03665, EC 6.1.1.9). Catalysed by valyl-tRNA synthetase: valS (B598_0723).
- L-Aspartate => L-Aspartyl-tRNA(Asp). tRNA(Asp) + L-Aspartate + ATP <=> L-Aspartyl-tRNA(Asp) + Diphosphate + AMP (R05577, EC 6.1.1.12). Catalysed by aspartyl-tRNA synthetase: aspS (B598_0092).
- L-Glutamate => L-Glutamyl-tRNA(Glu). tRNA(Glu) + L-Glutamate + ATP <=> L-Glutamyl-tRNA(Glu) + Diphosphate + AMP (R05578, EC 6.1.1.17). Catalysed by glutamyl-tRNA synthetase: gltX (B598_0206).
- L-Serine => L-Seryl-tRNA(Sec). ATP + L-Serine + tRNA(Sec) <=> AMP + Diphosphate + L-Seryl-tRNA(Sec) (R08218, EC 6.1.1.11). Catalysed by seryl-tRNA synthetase: serS.

[Other genes on the map]
- B598_0005: tRNA-Ala [K14218]
- B598_0634: tRNA-Ala [K14218]
- B598_0028: tRNA-Arg [K14219]
- B598_0177: tRNA-Arg [K14219]
- B598_0412: tRNA-Arg [K14219]
- B598_1050: tRNA-Arg [K14219]
- B598_0690: tRNA-Asn [K14220]
- B598_0567: tRNA-Asp [K14221]
- B598_0922: tRNA-Cys [K14222]
- B598_0876: tRNA-Gln [K14223]
- B598_0054: tRNA-Glu [K14224]
- B598_0059: tRNA-Gly [K14225]
- B598_0984: tRNA-Gly [K14225]
- B598_0948: tRNA-His [K14226]
- B598_0633: tRNA-Ile [K14227]
- B598_0096: tRNA-Leu [K14228]
- B598_0134: tRNA-Leu [K14228]
- B598_0171: tRNA-Leu [K14228]
- B598_0182: tRNA-Leu [K14228]
- B598_0786: tRNA-Leu [K14228]
- B598_0053: tRNA-Lys [K14229]
- B598_0653: tRNA-Met [K14230]
- B598_0654: tRNA-Met [K14230]
- B598_0749: tRNA-Met [K14230]
- B598_0224: tRNA-Phe [K14231]
- B598_0472: tRNA-Pro [K14232]
- B598_1081: tRNA-Pro [K14232]
- B598_0142: tRNA-Ser [K14233]
- B598_0231: tRNA-Ser [K14233]
- B598_0335: tRNA-Ser [K14233]
- B598_0817: tRNA-Ser [K14233]
- B598_0049: tRNA-Thr [K14234]
- B598_0572: tRNA-Thr [K14234]
- B598_0745: tRNA-Thr [K14234]
- B598_0743: tRNA-Trp [K14235]
- B598_0573: tRNA-Tyr [K14236]
- B598_0568: tRNA-Val [K14237]
- B598_0824: tRNA-Val [K14237]
